One subsystem of Model Exported from COBRA Toolbox (EnuhBlaise/Halomonas-elongata-Genome-Scale-Model), a genome-scale metabolic model of Halomonas: 3 reactions and 4 genes.
The model file names no subsystems; reactions are grouped by the subsystem or pathway that their identifiers have in BiGG, VMH, KEGG or MetaCyc, so a group may be only a fragment of its pathway.

1. Pyruvate carboxylase, EC 6.4.1.1
   ATP + Pyruvate + Bicarbonate → ADP + Phosphate + H+ + Oxaloacetate  (unknownCompartment1)
   Genes: fig_2745_489_peg_1952

2. Pyruvate dehydrogenase (dihydrolipoamide dehydrogenase) reversible, EC 1.8.1.4
   NAD+ + Dihydrolipoamide → H+ + NADH + Lipoamide  (unknownCompartment1)
   Genes: fig_2745_489_peg_1308 or fig_2745_489_peg_1358

3. Oxoglutarate dehydrogenase (lipoamide), EC 1.2.4.2
   H+ + 2-Oxoglutarate + Lipoamide ⇌ CO2 + S Succinyldihydrolipoamide  (unknownCompartment1)
   Genes: fig_2745_489_peg_1306

Subsystem: TCA cycle